Riboflavin metabolism - Bifidobacterium longum subsp. infantis ATCC 15697 (Tokyo)
KEGG pathway blon00740
Organism: Bifidobacterium longum subsp. infantis ATCC 15697 (Tokyo) (Prokaryotes > Bacteria > Actinomycetota > Bifidobacterium)
The steps and any description are KEGG's general ones. This genome's genes are matched to them by orthology.
Class: Metabolism > Metabolism of cofactors and vitamins

Riboflavin biosynthesis, plants and bacteria, GTP => riboflavin/FMN/FAD (module M00125, partly present)
Step 1: GTP => 2,5-Diamino-6-(5-phospho-D-ribosylamino)pyrimidin-4(3H)-one. GTP + 4 H2O <=> Formate + 2,5-Diamino-6-(5-phospho-D-ribosylamino)pyrimidin-4(3H)-one + 2 Orthophosphate (R00425, EC 3.5.4.25). Catalysed by 3,4-dihydroxy 2-butanone 4-phosphate synthase / GTP cyclohydrolase II: BLIJ_0395.
Step 2: 2,5-Diamino-6-(5-phospho-D-ribosylamino)pyrimidin-4(3H)-one => 5-Amino-6-(5'-phosphoribosylamino)uracil. 2,5-Diamino-6-(5-phospho-D-ribosylamino)pyrimidin-4(3H)-one + H2O <=> 5-Amino-6-(5'-phosphoribosylamino)uracil + Ammonia (R03459, EC 3.5.4.26). Catalysed by diaminohydroxyphosphoribosylaminopyrimidine deaminase / 5-amino-6-(5-phosphoribosylamino)uracil reductase: BLIJ_0393.
Step 3: 5-Amino-6-(5'-phosphoribosylamino)uracil => 5-Amino-6-(5'-phospho-D-ribitylamino)uracil. 5-Amino-6-(5'-phospho-D-ribitylamino)uracil + NADP+ <=> 5-Amino-6-(5'-phosphoribosylamino)uracil + NADPH + H+ (R03458, EC 1.1.1.193). Catalysed by diaminohydroxyphosphoribosylaminopyrimidine deaminase / 5-amino-6-(5-phosphoribosylamino)uracil reductase: BLIJ_0393.
Step 4: 5-Amino-6-(5'-phospho-D-ribitylamino)uracil => 5-Amino-6-(1-D-ribitylamino)uracil. Reaction R07280. No gene is listed for this step.
Step 5: New starting compound: D-Ribulose 5-phosphate => L-3,4-Dihydroxybutan-2-one 4-phosphate. D-Ribulose 5-phosphate <=> L-3,4-Dihydroxybutan-2-one 4-phosphate + Formate (R07281, EC 4.1.99.12). Catalysed by 3,4-dihydroxy 2-butanone 4-phosphate synthase / GTP cyclohydrolase II: BLIJ_0395.
Step 6: 5-Amino-6-(1-D-ribitylamino)uracil + L-3,4-Dihydroxybutan-2-one 4-phosphate => 6,7-Dimethyl-8-(D-ribityl)lumazine. 5-Amino-6-(1-D-ribitylamino)uracil + L-3,4-Dihydroxybutan-2-one 4-phosphate <=> 6,7-Dimethyl-8-(D-ribityl)lumazine + 2 H2O + Orthophosphate (R04457, EC 2.5.1.78). Catalysed by 6,7-dimethyl-8-ribityllumazine synthase: BLIJ_0396.
Step 7: 6,7-Dimethyl-8-(D-ribityl)lumazine => Riboflavin. 2 6,7-Dimethyl-8-(D-ribityl)lumazine <=> Riboflavin + 5-Amino-6-(1-D-ribitylamino)uracil (R00066, EC 2.5.1.9). Catalysed by riboflavin synthase: BLIJ_0394.
Step 8: Riboflavin => FMN. ATP + Riboflavin <=> ADP + FMN (R00549, EC 2.7.1.26). Catalysed by riboflavin kinase / FMN adenylyltransferase: BLIJ_2269.
Step 9: FMN => FAD. ATP + FMN <=> Diphosphate + FAD (R00161, EC 2.7.7.2). Catalysed by riboflavin kinase / FMN adenylyltransferase: BLIJ_2269.

Further reactions
- FMN => Reduced FMN. Reduced FMN + NADP+ <=> FMN + NADPH + H+ (R05706, EC 1.5.1.38). Catalysed by FMN reductase (NADPH): BLIJ_2519.
- Prenol => Dimethylallyl phosphate. Prenol + ATP <=> Dimethylallyl phosphate + ADP (R12897, EC 2.7.1.-). Catalysed by hydroxyethylthiazole kinase: BLIJ_0811.

Compounds on the reference map, across all species
FAD; GTP; FMN; D-Ribulose 5-phosphate; Dimethylallyl diphosphate; Riboflavin; Ribitol; Reduced riboflavin; 5-Amino-6-(5'-phosphoribosylamino)uracil; 2,5-Diamino-6-(5-phospho-D-ribosylamino)pyrimidin-4(3H)-one; FADH2; Prenol; Lumichrome; Reduced FMN; Dimethylbenzimidazole; 6,7-Dimethyl-8-(D-ribityl)lumazine; 5-Amino-6-(5'-phospho-D-ribitylamino)uracil; 5-Amino-6-(1-D-ribitylamino)uracil; 7-Hydroxy-6-methyl-8-ribityllumazine; L-3,4-Dihydroxybutan-2-one 4-phosphate; 2-Amino-5-formylamino-6-(5-phospho-D-ribosylamino)pyrimidin-4(3H)-one; 2,5-Diamino-6-(5-phospho-D-ribitylamino)pyrimidin-4(3H)-one; Dimethylallyl phosphate; Prenylated FMNH2

Related pathways
- Pentose phosphate pathway; Pentose and glucuronate interconversions; Purine metabolism; Porphyrin metabolism; Terpenoid backbone biosynthesis
